One subsystem of AGORA2 Escherichia coli E24377A, a genome-scale metabolic model of Escherichia coli E24377A, version 2.01: 13 reactions and 14 genes.

- N6-(1,2-Dicarboxyethyl)-AMP <-> AMP + Fumarate in the cytosol. adenylsuccinate lyase (EC 4.3.2.2), encoded by (ECE24377A_RS08010 or WP_000423729.1) or (ECE24377A_RS08010 or WP_000423729.1).
- (S)-2-[5-Amino-1-(5-phospho-D-ribosyl)imidazole-4-carboxamido]succinate <-> 5-Amino-1-(5-Phospho-D-ribosyl)imidazole-4-carboxamide + Fumarate in the cytosol. adenylosuccinate lyase (EC 4.3.2.2), encoded by (ECE24377A_RS08010 or WP_000423729.1) or (ECE24377A_RS08010 or WP_000423729.1).
- 10-Formyltetrahydrofolate + 5-Amino-1-(5-Phospho-D-ribosyl)imidazole-4-carboxamide <-> 5-Formamido-1-(5-phospho-D-ribosyl)imidazole-4-carboxamide + 5,6,7,8-Tetrahydrofolate in the cytosol. Phosphoribosylaminoimidazolecarboxamide Formyltransferase (EC 2.1.2.3), encoded by 331111.12.4762_12.peg.
- H2O + IMP <-> 5-Formamido-1-(5-phospho-D-ribosyl)imidazole-4-carboxamide in the cytosol. IMP Cyclohydrolase (EC 2.1.2.3, 3.5.4.10), encoded by 331111.12.4762_12.peg.
- L-glutamine + H2O + 5-Phospho-alpha-D-ribose 1-diphosphate -> L-glutamate + Diphosphate + 5-Phospho-beta-D-ribosylamine in the cytosol. Glutamine Phosphoribosyldiphosphate Amidotransferase (EC 2.4.2.14), encoded by 331111.12.2890.peg.
- ATP + Glycine + 5-Phospho-beta-D-ribosylamine -> ADP + N1-(5-Phospho-D-ribosyl)glycinamide + H+ + phosphate in the cytosol. phosphoribosylglycinamide synthetase (EC 6.3.4.13), encoded by 331111.12.4761.peg.
- 10-Formyltetrahydrofolate + N1-(5-Phospho-D-ribosyl)glycinamide -> N2-Formyl-N1-(5-phospho-D-ribosyl)glycinamide + H+ + 5,6,7,8-Tetrahydrofolate in the cytosol. phosphoribosylglycinamide formyltransferase, irreversible (EC 2.1.2.2), encoded by 331111.12.2357_4.peg or 331111.12.3059_3.peg.
- ATP + N2-Formyl-N1-(5-phospho-D-ribosyl)glycinamide + L-glutamine + H2O -> ADP + 2-(Formamido)-N1-(5-phospho-D-ribosyl)acetamidine + L-glutamate + H+ + phosphate in the cytosol. Phosphoribosylformylglycinamidine Synthase (EC 6.3.5.3), encoded by 331111.12.3121_5_6.peg or 331111.12.3121_5_6.peg.
- ATP + 2-(Formamido)-N1-(5-phospho-D-ribosyl)acetamidine -> ADP + 5-amino-1-(5-phospho-D-ribosyl)imidazole + 2 H+ + phosphate in the cytosol. phosphoribosylaminoimidazole synthase (EC 6.3.3.1), encoded by 331111.12.3058_8.peg.
- 5-amino-1-(5-phospho-D-ribosyl)imidazole + ATP + Bicarbonate -> 5-amino-1-(5-phospho-D-ribosyl)imidazole-4-carboxylate + ADP + H+ + phosphate in the cytosol. Phosphoribosylaminoimidazole carboxylase (EC 4.1.1.21), encoded by 331111.12.866_9.peg.
- 5-amino-1-(5-phospho-D-ribosyl)imidazole-4-carboxylate + L-aspartate + ATP -> (S)-2-[5-Amino-1-(5-phospho-D-ribosyl)imidazole-4-carboxamido]succinate + ADP + H+ + phosphate in the cytosol. phosphoribosylaminoimidazolesuccinocarboxamide synthase (EC 6.3.2.6), encoded by 331111.12.3027_10.peg.
- ATP + Formate + N1-(5-Phospho-D-ribosyl)glycinamide -> ADP + N2-Formyl-N1-(5-phospho-D-ribosyl)glycinamide + H+ + phosphate in the cytosol. GAR transformylase-T (EC 2.1.2.-), encoded by ECE24377A_RS11950 or WP_000173514.1.
- ATP + Inosine -> ADP + H+ + IMP in the cytosol. Insosine Kinase (EC 2.7.1.73), encoded by ECE24377A_RS04085.

Genes: ECE24377A_RS08010, WP_000423729.1, 331111.12.4762_12.peg, 331111.12.866_9.peg, 331111.12.2357_4.peg, 331111.12.3059_3.peg, ECE24377A_RS11950, WP_000173514.1, 331111.12.2890.peg, ECE24377A_RS04085, 331111.12.4761.peg, 331111.12.3058_8.peg, 331111.12.3027_10.peg, 331111.12.3121_5_6.peg

Subsystem: Purine synthesis